One subsystem of AGORA2 Escherichia coli 90 2281, a genome-scale metabolic model of Escherichia coli 90 2281, version 2.01: 3 reactions and 1 gene.

- 3-Fluorocyclohexadiene-cis,cis-1,2-diol-1-carboxylate + NAD+ → 3-Fluorocatechol + CO2 + NADH in the cytosol. 3-fluorocyclohexadiene-cis,cis-1,2-diol-1-carboxylate:NAD+oxidoreductase (decarboxylating), encoded by WP_000347633.1.
- 4-Fluorocyclohexadiene-cis,cis-1,2-diol-1-carboxylate + NAD+ ⇌ 4-Fluorocatechol + CO2 + NADH in the cytosol. 4-fluorocyclohexadiene-cis,cis-1,2-diol-1-carboxylate:NAD+oxidoreductase (decarboxylating), encoded by WP_000347633.1.
- 5-Fluorocyclohexadiene-cis,cis-1,2-diol-1-carboxylate + NAD+ ⇌ 4-Fluorocatechol + CO2 + NADH in the cytosol. 5-Fluorocyclohexadiene-cis,cis-1,2-diol-1-carboxylate:NAD+oxidoreductase (decarboxylating), encoded by WP_000347633.1.

Subsystem: Fluorobenzoate degradation